4-aminobutanoate degradation V in an organism or community that the file does not name
Subsystem of GCA_003315195.1 (dienerlab/2026_strain_course), a genome-scale metabolic model of an organism or community that the file does not name. It holds 8 reactions and 2 genes.

1. lactoyl-CoA:propanoate CoA-transferase (rxn01056_c0), EC 2.8.3.1, 2.8.3.8
   Propionate + Lactoyl-CoA <=> H+ + L-Lactate + Propionyl-CoA  (cytosol)
   Genes: QNRV01000015_1_21 or QNRV01000003_1_64

2. Acetyl-CoA:propanoate CoA-transferase (rxn00677_c0), EC 2.8.3.1, 2.8.3.8
   Acetyl-CoA + Propionate <=> Acetate + Propionyl-CoA  (cytosol)
   Genes: QNRV01000015_1_21 or QNRV01000003_1_64

3. Butanoyl-CoA:acetate CoA-transferase (rxn00875_c0), EC 2.8.3.1, 2.8.3.8
   Acetate + Butyryl-CoA <=> Acetyl-CoA + Butyrate  (cytosol)
   Genes: QNRV01000015_1_21

4. Acetoacetyl-CoA:acetate CoA-transferase (rxn00990_c0), EC 2.8.3.1, 2.8.3.8
   Acetate + Acetoacetyl-CoA <=> Acetyl-CoA + Acetoacetate  (cytosol)
   Genes: QNRV01000015_1_21

5. rxn03798 (rxn03798_c0), EC 2.8.3.1, 2.8.3.8
   Acetate + Lactoyl-CoA <=> H+ + Acetyl-CoA + L-Lactate  (cytosol)
   Genes: QNRV01000015_1_21 or QNRV01000003_1_64

6. 3-hydroxy-5-oxohexanoyl-CoA:acetate CoA-transferase (rxn07623_c0), EC 2.8.3.1, 2.8.3.8
   H+ + Acetyl-CoA + 3-Hydroxy-5-oxohexanoate <=> Acetate + 3-Hydroxy-5-oxohexanoyl-CoA  (cytosol)
   Genes: QNRV01000015_1_21

7. Acyl-CoA:acetate CoA-transferase (rxn05833_c0), EC 2.8.3.1, 2.8.3.8
   Acetate + Acyl-CoA => H+ + Acetyl-CoA + Alkanate  (cytosol)
   Genes: QNRV01000015_1_21

8. Acetyl-CoA:hexanoate-CoA transferase (rxn08733_c0), EC 2.8.3.1, 2.8.3.8
   Acetyl-CoA + Hexanoate <=> Acetate + Hexanoyl-CoA  (cytosol)
   Genes: QNRV01000015_1_21

Genes: QNRV01000015_1_21, QNRV01000003_1_64